Pathway: Biosynthesis of various plant secondary metabolites - Acetobacter pasteurianus IFO 3283-32
KEGG pathway apz00999
Organism: Acetobacter pasteurianus IFO 3283-32 (Prokaryotes > Bacteria > Alphaproteobacteria > Acetobacter)
Genes are placed on KEGG's reference pathway by orthology. The organism may not use every step.
Class: Metabolism > Biosynthesis of other secondary metabolites

Reactions:
L-Methionine => S-Adenosyl-L-methionine. Orthophosphate + Diphosphate + S-Adenosyl-L-methionine <=> ATP + L-Methionine + H2O (R00177, EC 2.5.1.6). Catalysed by S-adenosylmethionine synthetase: APA32_02930.
3-Dehydroshikimate => 3,5-Dehydroshikimate. 3-Dehydroshikimate + NADP+ <=> 3,5-Dehydroshikimate + NADPH + H+ (R12885, EC 1.1.1.25). Catalysed by shikimate dehydrogenase: APA32_08690.
